Cardiolipin Biosynthesis CL(16:1(9Z)/22:5(4Z,7Z,10Z,13Z,16Z)/18:1(9Z)/18:4(6Z,9Z,12Z,15Z)) (SMP0211403)

Organism: Homo sapiens
Category: Metabolite Pathway / Metabolic

Description:
Cardiolipin (CL) is an important component of the inner mitochondrial membrane where it constitutes about 20% of the total lipid composition. It is essential for the optimal function of numerous enzymes that are involved in mitochondrial energy metabolism (Wikipedia). Cardiolipin biosynthesis occurs mainly in the mitochondria, but there also exists an alternative synthesis route for CDP-diacylglycerol that takes place in the endoplasmic reticulum. This second route may supplement this pathway. All membrane-localized enzymes are coloured dark green in the image. First, dihydroxyacetone phosphate (or glycerone phosphate) from glycolysis is used by the cytosolic enzyme glycerol-3-phosphate dehydrogenase [NAD(+)] to synthesize sn-glycerol 3-phosphate. Second, the mitochondrial outer membrane enzyme glycerol-3-phosphate acyltransferase esterifies an acyl-group to the sn-1 position of sn-glycerol 3-phosphate to form 1-acyl-sn-glycerol 3-phosphate (lysophosphatidic acid or LPA). Third, the enzyme 1-acyl-sn-glycerol-3-phosphate acyltransferase converts LPA into phosphatidic acid (PA or 1,2-diacyl-sn-glycerol 3-phosphate) by esterifying an acyl-group to the sn-2 position of the glycerol backbone. PA is then transferred to the inner mitochondrial membrane to continue cardiolipin synthesis. Fourth, magnesium-dependent phosphatidate cytidylyltransferase catalyzes the conversion of PA into CDP-diacylglycerol. Fifth, CDP-diacylglycerol--glycerol-3-phosphate 3-phosphatidyltransferase synthesizes phosphatidylglycerophosphate (PGP). Sixth, phosphatidylglycerophosphatase and protein-tyrosine phosphatase dephosphorylates PGP to form phosphatidylglycerol (PG). Last, cardiolipin synthase catalyzes the synthesis of cardiolipin by transferring a phosphatidyl group from a second CDP-diacylglycerol to PG. It requires a divalent metal cation cofactor.

Reactions among these elements:
1. Dihydroxyacetone phosphate + NADH => Glycerol 3-phosphate + NAD; catalysed by Glycerol-3-phosphate dehydrogenase [NAD(+)], cytoplasmic (GPD1)
2. LysoPA(16:1(9Z)/0:0) + Osbondoyl-CoA => PA(16:1(9Z)/22:5(4Z,7Z,10Z,13Z,16Z)) + Coenzyme A; catalysed by 1-Acyl-sn-glycerol-3-phosphate acyltransferase epsilon (AGPAT5)
3. Cytidine triphosphate + PA(16:1(9Z)/22:5(4Z,7Z,10Z,13Z,16Z)) => Pyrophosphate + CDP-DG(16:1(9Z)/22:5(4Z,7Z,10Z,13Z,16Z)); catalysed by Phosphatidate cytidylyltransferase 2 (CDS2)
4. CDP-DG(16:1(9Z)/22:5(4Z,7Z,10Z,13Z,16Z)) + Glycerol 3-phosphate => PGP(16:1(9Z)/22:5(4Z,7Z,10Z,13Z,16Z)) + Cytidine monophosphate; catalysed by CDP-diacylglycerol--glycerol-3-phosphate 3-phosphatidyltransferase, mitochondrial (PGS1)

Proteins:
Glycerol-3-phosphate dehydrogenase [NAD(+)], cytoplasmic (GPD1, P21695); 1-Acyl-sn-glycerol-3-phosphate acyltransferase epsilon (AGPAT5, Q9NUQ2); Phosphatidate cytidylyltransferase 2 (CDS2, O95674); CDP-diacylglycerol--glycerol-3-phosphate 3-phosphatidyltransferase, mitochondrial (PGS1, Q32NB8); Phosphatidylglycerophosphatase and protein-tyrosine phosphatase 1 (PTPMT1, Q8WUK0); Cardiolipin synthase (CRLS1, Q9UJA2); Glycerol-3-phosphate acyltransferase

Genes in the diagram:
GPAM

Metabolites:
CDP-DG(16:1(9Z)/22:5(4Z,7Z,10Z,13Z,16Z)); Coenzyme A; Cytidine monophosphate; Cytidine triphosphate; Dihydroxyacetone phosphate; Glycerol 3-phosphate; Hydrogen Ion; LysoPA(16:1(9Z)/0:0); NAD; NADH; Osbondoyl-CoA; PA(16:1(9Z)/22:5(4Z,7Z,10Z,13Z,16Z)); PG(16:0/16:0); PGP(16:1(9Z)/22:5(4Z,7Z,10Z,13Z,16Z)); Phosphate; Pyrophosphate; Water

References:
PMID 16678169, PMID 21173190, PMID 22409430, PMID 18238778, PMID 16460752, PMID 24549054, PMID 7772607, PMID 14702039, PMID 17974005